One subsystem of Path2Models BMID000000140516, a genome-scale metabolic model of Cellvibrio gilvus (strain ATCC 13127 / NRRL B-14078): 2 reactions and 2 genes.
The model assigns no subsystems; reactions are grouped by the KEGG pathway of their KEGG reaction, so a group may be only a fragment of its pathway. Arrows are two-way because the pipeline did not curate directions.

reaction | equation | compartment | EC | gene rule | PMID
acetaldehyde:NAD+ oxidoreductase (CoA-acetylating) | H(+) + NADH(2-) + acetyl-CoA(4-) <-> CoA + acetaldehyde + NAD(+) | intracellular | 1.2.1.10 | Celgi_2487 | -
R05247 | H(+) + NADH(2-) + dioxygen + p-cumate <-> cis-5,6-dihydroxy-4-isopropylcyclohexa-1,3-dienecarboxylate + NAD(+) | intracellular | 1.13.11.-, 1.14.12.- | Celgi_1921 | -

Subsystem: Xylene degradation